Pathway: Biosynthesis of various antibiotics - Cupriavidus sp. USMAA2-4
KEGG pathway cuu00998
Organism: Cupriavidus sp. USMAA2-4 (Prokaryotes > Bacteria > Betaproteobacteria > Cupriavidus)
Projected from a reference pathway through KEGG orthologs, so not all of it need apply to this organism.
Class: Metabolism > Biosynthesis of other secondary metabolites

Reactions:
  Anthraniloyl-CoA => 2-Methylquinolin-4-ol. Anthraniloyl-CoA + 2 Malonyl-CoA <=> 2-Methylquinolin-4-ol + 3 CO2 + 3 CoA (R12049, EC 2.3.1.-). Catalysed by acyl carrier protein: BKK79_17355, BKK79_33615, BKK79_35360, BKK79_35365.
  Phosphoenolpyruvate <=> 3-Phosphonopyruvate (R00661, EC 5.4.2.9). Catalysed by phosphoenolpyruvate phosphomutase: BKK79_33035.
